Arachidonic acid metabolism in Aminobacterium colombiense (strain DSM 12261 / ALA-1)
Subsystem of Path2Models BMID000000140727, a genome-scale metabolic model of Aminobacterium colombiense (strain DSM 12261 / ALA-1). It holds 2 reactions and 3 genes.
The model assigns no subsystems; reactions are grouped by the KEGG pathway of their KEGG reaction, so a group may be only a fragment of its pathway. Arrows are two-way because the pipeline did not curate directions.

reaction | equation | compartment | EC | gene rule | PMID
MNXR59551_i: (5-Glutamyl)-peptide:amino-acid 5-glutamyltransferase | H(+) + an L-amino acid + leukotriene C4 ⇌ 5-L-glutamyl amino acid + leukotriene D4 | intracellular | 2.3.2.2 | AMICO_RS08640 or MetaCyc_GHQ0_1755_MONOMER | -
MNXR3343_i: R05055 | H2O + leukotriene D4 ⇌ leukotriene E4(1-) + glycine | intracellular | 2.3.2.-, 2.3.2.2, 3.4.13.19, 3.4.14.6 | MetaCyc_GHQ0_1707_MONOMER | -

Genes: AMICO_RS08640, MetaCyc_GHQ0_1755_MONOMER, MetaCyc_GHQ0_1707_MONOMER